Reactions with no subsystem in an organism or community that the file does not name (part 3 of 10)
Subsystem of Model Exported from COBRA Toolbox (pwendering/COMMIT), a genome-scale metabolic model of an organism or community that the file does not name. It holds 2019 reactions and 1331 genes.

- ATP + 2-(Formamido)-N1-(5-phospho-D-ribosyl)acetamidine → H+ + 5-amino-1-(5-phospho-D-ribosyl)imidazole + ADP + Phosphate in the cytosol. MNXR138720_c, encoded by Soil531|Soil531.peg.5785.
- 5-amino-1-(5-phospho-D-ribosyl)imidazole + H2O → Glycolaldehyde + 0.5 O2 + 4-Amino-5-hydroxymethyl-2-methylpyrimidine + Phosphate in the cytosol. MNXR95633_c, encoded by Soil531|Soil531.peg.4128 or Soil531|Soil531.peg.4712.
- H2O + AIR ⇌ H+ + Glycolaldehyde + 0.5 O2 + 4-Amino-5-hydroxymethyl-2-methylpyrimidine + Phosphate in the cytosol. MNXR136143_c, encoded by Soil531|Soil531.peg.985.
- ATP + 4-Amino-5-hydroxymethyl-2-methylpyrimidine → H+ + ADP + 4-Amino-2-methyl-5-phosphomethylpyrimidine in the cytosol. MNXR100664_c, encoded by Soil531|Soil531.peg.1723.
- ATP + 4-Amino-2-methyl-5-phosphomethylpyrimidine → 2-Methyl-4-amino-5-hydroxymethylpyrimidine diphosphate + ADP in the cytosol. MNXR103045_c, encoded by Soil531|Soil531.peg.5575.
- 2-Methyl-4-amino-5-hydroxymethylpyrimidine diphosphate + H2O → H+ + 4-Amino-2-methyl-5-phosphomethylpyrimidine + Phosphate in the cytosol. MNXR94806_c, no gene assigned.
- H+ + 2-Methyl-4-amino-5-hydroxymethylpyrimidine diphosphate + 4-Methyl-5-(2-phosphoethyl)-thiazole → Diphosphate + Thiamin monophosphate in the cytosol. MNXR104908_c, encoded by Soil531|Soil531.peg.3373.
- H2O + Thiamin monophosphate → thiamine + Phosphate in the cytosol. MNXR104823_c, encoded by Soil531|Soil531.peg.5577 or Soil531|Soil531.peg.4744 or Soil531|Soil531.peg.5578.
- ATP + thiamine → H+ + AMP + Thiamine diphosphate in the cytosol. MNXR104886_c, encoded by Soil531|Soil531.peg.208.
- Thiamine diphosphate + 4-Methyl-2-oxopentanoate → CO2 + 3-Methyl-1-hydroxybutyl-ThPP in the cytosol. MNXR101698_c, encoded by Soil531|Soil531.peg.2508 or Soil531|Soil531.peg.4641 or Soil531|Soil531.peg.3690 or Soil531|Soil531.peg.2507 or Soil531|Soil531.peg.5257.
- 3-Methyl-1-hydroxybutyl-ThPP + Enzyme N6-(lipoyl)lysine → S 3 Methylbutanoyl dihydrolipoamide E + Thiamine diphosphate in the cytosol. MNXR111209_c, encoded by Soil531|Soil531.peg.2508 or Soil531|Soil531.peg.4641 or Soil531|Soil531.peg.3690 or Soil531|Soil531.peg.2507 or Soil531|Soil531.peg.5257.
- Thiamine diphosphate + (S)-3-Methyl-2-oxopentanoate → CO2 + 2-Methyl-1-hydroxybutyl-ThPP in the cytosol. MNXR101697_c, encoded by Soil531|Soil531.peg.2508 or Soil531|Soil531.peg.4641 or Soil531|Soil531.peg.3690 or Soil531|Soil531.peg.2507 or Soil531|Soil531.peg.5257.
- 2-Methyl-1-hydroxybutyl-ThPP + Enzyme N6-(lipoyl)lysine → Thiamine diphosphate + S 2 Methylbutanoyl dihydrolipoamide E in the cytosol. MNXR111210_c, encoded by Soil531|Soil531.peg.83.
- 0.00650293 Fe2+ + 0.214074 L-Proline + 0.000557809 CoA + 0.139553 UTP + 0.00504062 Calcium + 0.0917461 L-Histidine + 0.436303 L-Leucine + 0.245675 L-Threonine + 0.233442 L-Asparagine + 0.000330231 Zinc + 0.000215957 S-Adenosyl-L-methionine + 0.000215957 Pyridoxal 5'-phosphate + 0.000215957 5,10-Methylenetetrahydrofolate + 0.00756142 Fe3+ + 0.409798 L-Valine + 47.0666 H2O + 9.68419e-05 Menaquinol 8 + 0.000669178 Mn2+ + 0.281354 L-Isoleucine + 0.000215957 10-Formyltetrahydrofolate + 0.000215957 Thiamine diphosphate + 0.000215957 Riboflavin + 0.0253397 DATP + 0.59329 Glycine + 52.4155 ATP + 0.497466 L-Alanine + 0.000215957 FAD + 0.0261638 DGTP + 0.0261638 DCTP + 0.254849 L-Glutamine + 0.0253397 DTTP + 0.233442 L-Aspartate + 0.00504062 Chloride + 0.000432883 NADP+ + 0.208303 GTP + 0.208977 L-Serine + 0.0886878 L-Cysteine + 0.004201 Sulfate + 0.148832 L-Methionine + 0.129292 CTP + 0.000686609 Cu2+ + 0.00840103 Magnesium + 0.286451 L-Arginine + 0.133541 L-Tyrosine + 0.332324 L-Lysine + 0.000215957 5,6,7,8-Tetrahydrofolate + 0.00177318 NAD+ + 0.254849 L-Glutamate + 9.68419e-05 Co2+ + 0.0550478 L-Tryptophan + 0.189029 Potassium + 0.179414 L-Phenylalanine + 0.0968419 Undecaprenyl-diphospho-N-acetylmuramoyl-(N-acetylglucosamine)-L-ala-D-glu-meso-2,6-diaminopimeloyl-D-ala-D-ala → 52.2462 H+ + 0.749462 Diphosphate + 52.2462 ADP + 52.242 Phosphate + Biomass in the cytosol. BIOMASS_Reaction, no gene assigned.
- Dihydrolipoamide C8H17NOS2 + 2-Methylbutanoyl-CoA ⇌ CoA + S 2 Methylbutanoyl dihydrolipoamide E in the cytosol. MNXR135216_c, encoded by Soil531|Soil531.peg.588 or Soil531|Soil531.peg.5479 or Soil531|Soil531.peg.2920 or Soil531|Soil531.peg.4901.
- (S)-2-Methylbutanoyl-CoA + Enzyme N6-(dihydrolipoyl)lysine ⇌ CoA + S 2 Methylbutanoyl dihydrolipoamide E in the cytosol. MNXR108002_c, encoded by Soil531|Soil531.peg.2344.
- (S)-3-Methyl-2-oxopentanoate + Enzyme N6-(lipoyl)lysine ⇌ CO2 + S 2 Methylbutanoyl dihydrolipoamide E in the cytosol. MNXR108745_c, encoded by Soil531|Soil531.peg.4747 or Soil531|Soil531.peg.5229 or Soil531|Soil531.peg.4286 or Soil531|Soil531.peg.4263.
- H2O + thiamine → H+ + 4-Amino-5-hydroxymethyl-2-methylpyrimidine + 4-Methyl-5-(2-hydroxyethyl)-thiazole in the cytosol. MNXR104901_c, encoded by Soil531|Soil531.peg.32.
- ATP + 4-Methyl-5-(2-hydroxyethyl)-thiazole → H+ + ADP + 4-Methyl-5-(2-phosphoethyl)-thiazole in the cytosol. MNXR100611_c, encoded by Soil531|Soil531.peg.2570 or Soil531|Soil531.peg.5241.
- 2 H+ + 2-Methyl-4-amino-5-hydroxymethylpyrimidine diphosphate + 2-(2-carboxy-4-methylthiazol-5-yl)ethyl phosphate → Diphosphate + CO2 + Thiamin monophosphate in the cytosol. MNXR114031_c, encoded by Soil531|Soil531.peg.226.
- 2 H+ + 2-Methyl-4-amino-5-hydroxymethylpyrimidine diphosphate + 2-[(2R,5Z)-2-carboxy-4-methylthiazol-5(2H)-ylidene]ethyl phosphate → Diphosphate + CO2 + Thiamin monophosphate in the cytosol. MNXR114610_c, encoded by Soil531|Soil531.peg.208.
- CO2 + 5-amino-1-(5-phospho-D-ribosyl)imidazole + H2O + ATP → 2 H+ + 5-amino-1-(5-phospho-D-ribosyl)imidazole-4-carboxylate + ADP + Phosphate in the cytosol. MNXR95643_c, encoded by Soil531|Soil531.peg.1512.
- 5-amino-1-(5-phospho-D-ribosyl)imidazole-4-carboxylate ⇌ 5-phosphoribosyl-5-carboxyaminoimidazole in the cytosol. MNXR95645_c, encoded by Soil531|Soil531.peg.2908 or Soil531|Soil531.peg.3691 or (Soil531|Soil531.peg.4643 and Soil531|Soil531.peg.985 and Soil531|Soil531.peg.986).
- ATP + L-Aspartate + 5-amino-1-(5-phospho-D-ribosyl)imidazole-4-carboxylate → H+ + (S)-2-[5-Amino-1-(5-phospho-D-ribosyl)imidazole-4-carboxamido]succinate + ADP + Phosphate in the cytosol. MNXR108987_c, encoded by Soil531|Soil531.peg.3357.
- H+ + 5-amino-1-(5-phospho-D-ribosyl)imidazole-4-carboxylate → CO2 + AIR in the cytosol. MNXR108735_c, encoded by Soil531|Soil531.peg.5916.
- ATP + AIR + Bicarbonate → H+ + 5-amino-1-(5-phospho-D-ribosyl)imidazole-4-carboxylate + ADP + Phosphate in the cytosol. MNXR134814_c, encoded by Soil531|Soil531.peg.2615.
- ATP + L-Aspartate + 5-amino-1-(5-phospho-D-ribosyl)imidazole-4-carboxylate → H+ + ADP + Phosphate + SAICAR in the cytosol. MNXR103158_c, encoded by Soil531|Soil531.peg.2229.
- 5 Phosphoribosylformylglycinamidine + ATP ⇌ H+ + AIR + ADP + Phosphate in the cytosol. MNXR108734_c, encoded by Soil531|Soil531.peg.2413 or Soil531|Soil531.peg.5205 or Soil531|Soil531.peg.596.
- 2 S-Adenosyl-L-methionine + AIR → 3 H+ + carbon monoxide + 5'-Deoxyadenosine + Formate + L-Methionine + 4-Amino-2-methyl-5-phosphomethylpyrimidine in the cytosol. MNXR108194_c, encoded by Soil531|Soil531.peg.1051 or Soil531|Soil531.peg.2391.
- carbon monoxide + H2O + 2 a quinone ⇌ CO2 + Hydroquinone (C15603) in the cytosol. MNXR139852_c, encoded by Soil531|Soil531.peg.199.
- H2O + D-phenylalanine + 2 a quinone ⇌ 2 Ammonium + 3-phenyl-2-oxopropanoate + Hydroquinone (C15603) in the cytosol. MNXR139038_c, encoded by Soil531|Soil531.peg.2104.
- H+ + Prephenate ⇌ CO2 + 3-phenyl-2-oxopropanoate + H2O in the cytosol. MNXR126086_c, encoded by Soil531|Soil531.peg.128.
- 2-Oxoglutarate + L-Phenylalanine ⇌ 3-phenyl-2-oxopropanoate + 2 L-Glutamate in the cytosol. MNXR126234_c, encoded by Soil531|Soil531.peg.4918.
- 2-Oxoglutarate + D-phenylalanine ⇌ 3-phenyl-2-oxopropanoate + D-Glutamate in the cytosol. MNXR139054_c, encoded by Soil531|Soil531.peg.236.
- ATP + D-Glutamate + UDP-N-acetylmuramoyl-L-alanine → H+ + ADP + Phosphate + UDP-N-acetylmuramoyl-L-alanyl-D-glutamate in the cytosol. MNXR138900_c, encoded by Soil531|Soil531.peg.2887.
- ATP + Meso-2,6-Diaminoheptanedioate + UDP-N-acetylmuramoyl-L-alanyl-D-glutamate → H+ + UDP-N-acetylmuramoyl-L-alanyl-D-gamma-glutamyl-meso-2,6-diaminopimelate + ADP + Phosphate in the cytosol. MNXR138890_c, no gene assigned.
- UDP-N-acetylmuramoyl-L-alanyl-D-gamma-glutamyl-meso-2,6-diaminopimelate + ATP + D-Alanyl-D-alanine → H+ + UDP-N-acetylmuramoyl-L-alanyl-D-glutamyl-meso-2,6-diaminopimeloyl-D-alanyl-D-alanine + ADP + Phosphate in the cytosol. MNXR109004_c, encoded by Soil531|Soil531.peg.1402.
- UDP-N-acetylmuramoyl-L-alanyl-D-glutamyl-meso-2,6-diaminopimeloyl-D-alanyl-D-alanine + Undecaprenyl phosphate → Undecaprenyl-diphospho-N-acetylmuramoyl-L-alanyl-D-glutamyl-meso-2,6-diaminopimeloyl-D-alanyl-D-alanine + UMP in the cytosol. MNXR102373_c, encoded by Soil531|Soil531.peg.2357 or Soil531|Soil531.peg.2358 or Soil531|Soil531.peg.4664.
- Undecaprenyl-diphospho-N-acetylmuramoyl-L-alanyl-D-glutamyl-meso-2,6-diaminopimeloyl-D-alanyl-D-alanine + UDP-N-acetyl-D-glucosamine → H+ + UDP + Undecaprenyl-diphospho-N-acetylmuramoyl-(N-acetylglucosamine)-L-ala-D-glu-meso-2,6-diaminopimeloyl-D-ala-D-ala in the cytosol. MNXR105037_c, encoded by Soil531|Soil531.peg.2346.
- H2O + UMP → Uridine + Phosphate in the cytosol. MNXR102032_c, encoded by Soil531|Soil531.peg.789.
- H2O + Uridine → Uracil + D-Ribose in the cytosol. MNXR105161_c, encoded by Soil531|Soil531.peg.2668.
- Deoxyuridine + Phosphate ⇌ Uracil + 2-Deoxy-D-ribose 1-phosphate in the cytosol. MNXR138258_c, encoded by Soil531|Soil531.peg.1655.
- 2-Deoxy-D-ribose 1-phosphate ⇌ 2-Deoxy-D-ribose 5-phosphate in the cytosol. MNXR138715_c, encoded by Soil531|Soil531.peg.2310.
- 2-Deoxy-D-ribose 5-phosphate → Glyceraldehyde 3-phosphate + Acetaldehyde in the cytosol. MNXR97787_c, encoded by Soil531|Soil531.peg.5385.
- H+ + Pyruvate + Glyceraldehyde 3-phosphate → CO2 + 1-deoxy-D-xylulose 5-phosphate in the cytosol. MNXR97831_c, encoded by Soil531|Soil531.peg.2007.
- H+ + NADPH + 1-deoxy-D-xylulose 5-phosphate → 2-C-methyl-D-erythritol 4-phosphate + NADP+ in the cytosol. MNXR97830_c, encoded by Soil531|Soil531.peg.2523.
- H+ + 2-C-methyl-D-erythritol 4-phosphate + CTP → Diphosphate + 4-(cytidine 5'-diphospho)-2-C-methyl-D-erythritol in the cytosol. MNXR96807_c, encoded by (Soil531|Soil531.peg.3427 and Soil531|Soil531.peg.3428 and Soil531|Soil531.peg.3429) or (Soil531|Soil531.peg.4895 and Soil531|Soil531.peg.4896 and Soil531|Soil531.peg.4897) or (Soil531|Soil531.peg.129 and Soil531|Soil531.peg.130 and Soil531|Soil531.peg.131 and Soil531|Soil531.peg.132 and Soil531|Soil531.peg.852).
- 4-(cytidine 5'-diphospho)-2-C-methyl-D-erythritol + ATP → H+ + 2-phospho-4-(cytidine 5'-diphospho)-2-C-methyl-D-erythritol + ADP in the cytosol. MNXR96558_c, encoded by (Soil531|Soil531.peg.4079 and Soil531|Soil531.peg.4597 and Soil531|Soil531.peg.4598) or (Soil531|Soil531.peg.4321 and Soil531|Soil531.peg.4597 and Soil531|Soil531.peg.4598) or (Soil531|Soil531.peg.4078 and Soil531|Soil531.peg.4079 and Soil531|Soil531.peg.4080 and Soil531|Soil531.peg.4597 and Soil531|Soil531.peg.4598).
- 2-phospho-4-(cytidine 5'-diphospho)-2-C-methyl-D-erythritol → 2-C-methyl-D-erythritol 2,4-cyclodiphosphate + CMP in the cytosol. MNXR101424_c, encoded by Soil531|Soil531.peg.1166.
- NADH + 2-C-methyl-D-erythritol 2,4-cyclodiphosphate → H2O + 1-hydroxy-2-methyl-2-(E)-butenyl 4-diphosphate + NAD+ in the cytosol. MNXR101448_c, encoded by Soil531|Soil531.peg.5714.
- H+ + NADH + 1-hydroxy-2-methyl-2-(E)-butenyl 4-diphosphate → Dimethylallyl diphosphate + H2O + NAD+ in the cytosol. MNXR97524_c, no gene assigned.
- Isopentenyl diphosphate ⇌ Dimethylallyl diphosphate in the cytosol. MNXR100796_c, encoded by Soil531|Soil531.peg.2412 or Soil531|Soil531.peg.2601.
- H+ + NADH + 1-hydroxy-2-methyl-2-(E)-butenyl 4-diphosphate → H2O + NAD+ + Isopentenyl diphosphate in the cytosol. MNXR100874_c, encoded by Soil531|Soil531.peg.2760.
- Farnesyl diphosphate + 8 Isopentenyl diphosphate → 8 Diphosphate + Bactoprenyl diphosphate in the cytosol. MNXR110252_c, encoded by Soil531|Soil531.peg.4411 or Soil531|Soil531.peg.4348.
- H2O + Bactoprenyl diphosphate → 2 H+ + Undecaprenyl phosphate + Phosphate in the cytosol. MNXR134586_c, encoded by Soil531|Soil531.peg.2949 or Soil531|Soil531.peg.4370.
- Undecaprenyl phosphate + UDPMurAcoyl L Ala D gamma Glu L Lys D Ala D Ala ⇌ MurAcoyl L Ala D gamma Glu L Lys D Ala D Ala diphospho undecaprenol + UMP in the cytosol. MNXR132731_c, encoded by Soil531|Soil531.peg.2641.
- UDPMurAcoyl L Ala D gamma Glu L Lys D Ala D Ala + di-trans,octa-cis-undecaprenyl phosphate ⇌ MurAcoyl L Ala D gamma Glu L Lys D Ala D Ala diphospho undecaprenol + UMP in the cytosol. MNXR109724_c, encoded by Soil531|Soil531.peg.1119.
- DATP + Uridine ⇌ H+ + DADP + UMP in the cytosol. MNXR97177_c, encoded by Soil531|Soil531.peg.2615.
- GMP + DATP ⇌ GDP + DADP in the cytosol. MNXR100145_c, encoded by Soil531|Soil531.peg.3749.
- DATP + Cytidine ⇌ H+ + CMP + DADP in the cytosol. MNXR97172_c, encoded by Soil531|Soil531.peg.3496 and Soil531|Soil531.peg.3496.
- ATP + DADP → DATP + ADP in the cytosol. MNXR101940_c, encoded by Soil531|Soil531.peg.2981.
- H+ + H2O + DATP → DITP + Ammonium in the cytosol. MNXR97174_c, encoded by Soil531|Soil531.peg.22 or Soil531|Soil531.peg.4592.
- DITP + H2O → H+ + Diphosphate + DIMP in the cytosol. MNXR102050_c, encoded by Soil531|Soil531.peg.2767.
- DIMP + H2O → Phosphate + Deoxyinosine in the cytosol. MNXR102031_c, encoded by Soil531|Soil531.peg.4846 or Soil531|Soil531.peg.606 or Soil531|Soil531.peg.789.
- ATP + Deoxyinosine → DIMP + ADP in the cytosol. MNXR97464_c, encoded by Soil531|Soil531.peg.4549.
- Phosphate + Deoxyinosine ⇌ Hypoxanthine + 2-Deoxy-D-ribose 1-phosphate in the cytosol. MNXR138730_c, no gene assigned.
- Deoxyadenosine + Phosphate ⇌ Adenine + 2-Deoxy-D-ribose 1-phosphate in the cytosol. MNXR138728_c, encoded by Soil531|Soil531.peg.2092 or Soil531|Soil531.peg.2463.
- Deoxyguanosine + Phosphate ⇌ Guanine + 2-Deoxy-D-ribose 1-phosphate in the cytosol. MNXR138729_c, encoded by Soil531|Soil531.peg.2092 or Soil531|Soil531.peg.2463.
- Thymidine + Phosphate ⇌ Thymine + 2-Deoxy-D-ribose 1-phosphate in the cytosol. MNXR138868_c, encoded by Soil531|Soil531.peg.2128 or Soil531|Soil531.peg.3599.
- 2-Deoxy-D-ribose 1-phosphate ⇌ deoxyribose 5 phosphate in the cytosol. MNXR141960_c, encoded by Soil531|Soil531.peg.4134.
- deoxyribose 5 phosphate ⇌ Glyceraldehyde 3-phosphate + Acetaldehyde in the cytosol. MNXR141859_c, encoded by Soil531|Soil531.peg.688.
- D-Fructose 1,6-bisphosphate ⇌ Glyceraldehyde 3-phosphate + Dihydroxyacetone phosphate in the cytosol. MNXR99459_c, encoded by Soil531|Soil531.peg.1568 or Soil531|Soil531.peg.3243.
- Glyceraldehyde 3-phosphate + NAD+ + Phosphate ⇌ H+ + NADH + 3-Phospho-D-glyceroyl phosphate in the cytosol. MNXR100040_c, encoded by Soil531|Soil531.peg.2824.
- H+ + 3-Phospho-D-glyceroyl phosphate + NADPH → NADP+ + Glyceraldehyde 3-phosphate + Phosphate in the cytosol. MNXR100041_c, encoded by Soil531|Soil531.peg.5791.
- Alpha-D-Ribose 5-phosphate + L-Glutamine + Glyceraldehyde 3-phosphate → H+ + Pyridoxal 5'-phosphate + 3 H2O + L-Glutamate + Phosphate in the cytosol. MNXR103011_c, encoded by Soil531|Soil531.peg.2577 or Soil531|Soil531.peg.3074.
- Pyridoxal 5'-phosphate + L-Alanine → Pyruvate + Pyridoxamine 5'-phosphate in the cytosol. MNXR95699_c, encoded by Soil531|Soil531.peg.1791 or Soil531|Soil531.peg.318 or Soil531|Soil531.peg.3482.
- L-Lactate + NAD+ ⇌ H+ + NADH + Pyruvate in the cytosol. MNXR101040_c, encoded by (Soil531|Soil531.peg.1001 and Soil531|Soil531.peg.999) or (Soil531|Soil531.peg.998 and Soil531|Soil531.peg.999) or (Soil531|Soil531.peg.1001 and Soil531|Soil531.peg.1002 and Soil531|Soil531.peg.999).
- Pyruvate + ATP + Bicarbonate → H+ + Oxaloacetate + ADP + Phosphate in the cytosol. MNXR102391_c, no gene assigned.
- ATP + Oxaloacetate → CO2 + ADP + Phosphoenolpyruvate in the cytosol. MNXR103099_c, encoded by Soil531|Soil531.peg.2356 or Soil531|Soil531.peg.2494.
- H2O + D-Erythrose 4-phosphate + Phosphoenolpyruvate → 2-Dehydro-3-deoxy-D-arabino-heptonate 7-phosphate + Phosphate in the cytosol. MNXR97218_c, encoded by Soil531|Soil531.peg.2312.
- 2-Dehydro-3-deoxy-D-arabino-heptonate 7-phosphate → 3-Dehydroquinate + Phosphate in the cytosol. MNXR97447_c, encoded by Soil531|Soil531.peg.2542 or Soil531|Soil531.peg.4265.
- 3-Dehydroquinate → H2O + 3-Dehydroshikimate in the cytosol. MNXR97449_c, encoded by Soil531|Soil531.peg.1569.
- 3-Dehydroshikimate → H2O + 3,4-Dihydroxybenzoate in the cytosol. MNXR97453_c, encoded by Soil531|Soil531.peg.5558.
- 3,4-Dihydroxybenzoate + O2 → 2 H+ + Cis,cis-Butadiene-1,2,4-tricarboxylate in the cytosol. MNXR102399_c, encoded by Soil531|Soil531.peg.4350.
- H+ + Cis,cis-Butadiene-1,2,4-tricarboxylate → 4-Carboxymuconolactone in the cytosol. MNXR101765_c, no gene assigned.
- H+ + 4-Carboxymuconolactone → CO2 + 5-Oxo-4,5-dihydrofuran-2-acetate in the cytosol. MNXR94999_c, no gene assigned.
- H2O + 5-Oxo-4,5-dihydrofuran-2-acetate → H+ + 3-Oxoadipate in the cytosol. MNXR102247_c, encoded by Soil531|Soil531.peg.1582 or Soil531|Soil531.peg.2144.
- H+ + Cis,cis-Butadiene-1,2,4-tricarboxylate → (2-carboxy-2,5-dihydro-5-oxofuran-2-yl)-acetate in the cytosol. MNXR115630_c, encoded by Soil531|Soil531.peg.1034.
- H+ + (2-carboxy-2,5-dihydro-5-oxofuran-2-yl)-acetate → CO2 + 5-Oxo-4,5-dihydrofuran-2-acetate in the cytosol. MNXR115592_c, encoded by Soil531|Soil531.peg.1671 or Soil531|Soil531.peg.1674.
- H+ + NADPH + 3-Dehydroshikimate → NADP+ + Shikimate in the cytosol. MNXR104378_c, encoded by Soil531|Soil531.peg.1180.
- ATP + Shikimate → H+ + Shikimate 5-phosphate + ADP in the cytosol. MNXR104379_c, encoded by Soil531|Soil531.peg.4128 or Soil531|Soil531.peg.4712 or Soil531|Soil531.peg.5262.
- Shikimate 5-phosphate + Phosphoenolpyruvate → 5-O-(1-Carboxyvinyl)-3-phosphoshikimate + Phosphate in the cytosol. MNXR103226_c, encoded by Soil531|Soil531.peg.2952 or Soil531|Soil531.peg.2953.
- 5-O-(1-Carboxyvinyl)-3-phosphoshikimate → Chorismate + Phosphate in the cytosol. MNXR96709_c, encoded by Soil531|Soil531.peg.4165.
- Chorismate + L-Glutamine → 4-amino-4-deoxychorismate + L-Glutamate in the cytosol. MNXR95440_c, encoded by Soil531|Soil531.peg.5795 or Soil531|Soil531.peg.5878 or Soil531|Soil531.peg.5906.
- 4-amino-4-deoxychorismate → H+ + Pyruvate + 4-Aminobenzoate in the cytosol. MNXR95436_c, encoded by Soil531|Soil531.peg.5571 and Soil531|Soil531.peg.5572.
- CoA + Pyruvate + NAD+ → NADH + CO2 + Acetyl-CoA in the cytosol. MNXR102425_c, no gene assigned.
- CoA + S-Acetyldihydrolipoamide ⇌ Dihydrolipoamide C8H17NOS2 + Acetyl-CoA in the cytosol. MNXR102430_c, encoded by Soil531|Soil531.peg.4643.
- Dihydrolipoamide C8H17NOS2 + NAD+ → H+ + NADH + Lipoamide C8H15NOS2 in the cytosol. MNXR100066_c, no gene assigned.
- H+ + Lipoamide C8H15NOS2 + Pyruvate → CO2 + S-Acetyldihydrolipoamide in the cytosol. MNXR102427_c, no gene assigned.
- Dihydrolipoamide C8H17NOS2 + Isobutyryl-CoA ⇌ CoA + S 2 Methylpropionyl dihydrolipoamide in the cytosol. MNXR97451_c, encoded by Soil531|Soil531.peg.3491.
- Dihydrolipoamide C8H17NOS2 + Succinyl-CoA ⇌ CoA + S Succinyldihydrolipoamide in the cytosol. MNXR95656_c, encoded by Soil531|Soil531.peg.3451 or Soil531|Soil531.peg.3696.
- Acetyl-CoA + Phosphate ⇌ CoA + Acetyl phosphate in the cytosol. MNXR103319_c, no gene assigned.
- H2O + Acetyl phosphate → H+ + Acetate + Phosphate in the cytosol. MNXR95427_c, encoded by Soil531|Soil531.peg.5557.
- Thiosulfate + O-Acetyl-L-serine ⇌ H+ + S-Sulfo-L-cysteine + Acetate in the cytosol. MNXR95415_c, encoded by Soil531|Soil531.peg.4546.
- S-Sulfo-L-cysteine + 2 Reduced glutathione → H+ + Sulfite + Oxidized glutathione + L-Cysteine in the cytosol. MNXR104299_c, encoded by Soil531|Soil531.peg.2108 or Soil531|Soil531.peg.2904 or Soil531|Soil531.peg.4498 or Soil531|Soil531.peg.5838.
- 3 H2O + 3 NADP+ + Hydrogen sulfide ⇌ 4 H+ + Sulfite + 3 NADPH in the cytosol. MNXR104650_c, no gene assigned.
- H+ + Thiosulfate + O Acetyl L homoserine C6H11NO4 + 2 Reduced thioredoxin ⇌ 3 Sulfite + 2 Oxidized thioredoxin + Acetate + L-Homocysteine in the cytosol. MNXR138033_c, encoded by Soil531|Soil531.peg.3450 or Soil531|Soil531.peg.1615.
- Thiosulfate + 2 a menaquinol ⇌ 3 Sulfite + 2 a menaquinone + hydrogen sulfide in the cytosol. MNXR113515_c, encoded by Soil531|Soil531.peg.2759.
- O-Phospho-L-serine + hydrogen sulfide → L-Cysteine + Phosphate in the cytosol. MNXR110957_c, encoded by Soil531|Soil531.peg.57.
- L-Cysteine → L-Alanine + Sulfur in the cytosol. MNXR138195_c, encoded by Soil531|Soil531.peg.3905.
- ATP + L-Alanine + UDP-N-acetylmuramate → H+ + ADP + Phosphate + UDP-N-acetylmuramoyl-L-alanine in the cytosol. MNXR138901_c, encoded by Soil531|Soil531.peg.2344.
- 3-Methyl-2-oxobutanoate + L-Alanine → L-Valine + Pyruvate in the cytosol. MNXR105217_c, encoded by Soil531|Soil531.peg.1631.
- L-Valine + H2O + NAD+ ⇌ H+ + NADH + Ammonium + 3-Methyl-2-oxobutanoate in the cytosol. MNXR105183_c, encoded by Soil531|Soil531.peg.705.
- CoA + 3-Methyl-2-oxobutanoate + NAD+ → NADH + CO2 + Isobutyryl-CoA in the cytosol. MNXR102173_c, encoded by Soil531|Soil531.peg.2908 or (Soil531|Soil531.peg.2506 and Soil531|Soil531.peg.2507 and Soil531|Soil531.peg.2508 and Soil531|Soil531.peg.2509).
- CoA + isobutanal + NAD+ ⇌ H+ + NADH + Isobutyryl-CoA in the cytosol. MNXR118236_c, encoded by Soil531|Soil531.peg.1405.
- Isobutyryl-CoA + an [apo BCAA dehydrogenase E2 protein] N6-dihydrolipoyl-L-lysine ⇌ BCAA-dehydrogenase-2MP-DH-lipoyl + CoA in the cytosol. MNXR115069_c, encoded by Soil531|Soil531.peg.623.
- H+ + 3-Methyl-2-oxobutanoate + an [apo BCAA dehydrogenase E2 protein] N6-lipoyl-L-lysine ⇌ BCAA-dehydrogenase-2MP-DH-lipoyl + CO2 in the cytosol. MNXR114962_c, encoded by Soil531|Soil531.peg.82.
- H+ + FAD + Isobutyryl-CoA → FADH2 + 2-Methylprop-2-enoyl-CoA in the cytosol. MNXR95319_c, encoded by Soil531|Soil531.peg.4440 or Soil531|Soil531.peg.2764 or Soil531|Soil531.peg.4264.
- L-Valine + 2-Oxoglutarate ⇌ 3-Methyl-2-oxobutanoate + L-Glutamate in the cytosol. MNXR96230_c, encoded by Soil531|Soil531.peg.3404.
- H2O + Acetyl-CoA + 3-Methyl-2-oxobutanoate → H+ + CoA + 2 Isopropylmalate in the cytosol. MNXR132738_c, encoded by Soil531|Soil531.peg.2529 or Soil531|Soil531.peg.2358 or (Soil531|Soil531.peg.563 and Soil531|Soil531.peg.564) or (Soil531|Soil531.peg.2530 and Soil531|Soil531.peg.4684).
- 2 Isopropylmalate ⇌ 2-Isopropylmaleate + H2O in the cytosol. MNXR132709_c, encoded by Soil531|Soil531.peg.2668.
- 3-Carboxy-2-hydroxy-4-methylpentanoate ⇌ 2-Isopropylmaleate + H2O in the cytosol. MNXR100827_c, encoded by Soil531|Soil531.peg.2758 and Soil531|Soil531.peg.2759.
- 3 Isopropylmalate ⇌ 2-Isopropylmaleate + H2O in the cytosol. MNXR141683_c, encoded by Soil531|Soil531.peg.2760 or Soil531|Soil531.peg.4925.
- H2O + 3-Methyl-2-oxobutanoate + 5 10 Methylenetetrahydrofolate ⇌ 2-Dehydropantoate + Tetrahydrofolate in the cytosol. MNXR141870_c, encoded by Soil531|Soil531.peg.1566 or Soil531|Soil531.peg.3030.
- Homocysteine + 5-Methyltetrahydrofolate ⇌ L-Methionine + Tetrahydrofolate in the cytosol. MNXR141853_c, encoded by Soil531|Soil531.peg.2433 or Soil531|Soil531.peg.497 or Soil531|Soil531.peg.5870 or Soil531|Soil531.peg.1615.
- H2O + ATP + L-Methionine → Diphosphate + S-Adenosyl-L-methionine + Phosphate in the cytosol. MNXR101407_c, encoded by Soil531|Soil531.peg.4712.
- S-Adenosyl-L-methionine + L-Homocysteine → H+ + S-Adenosyl-L-homocysteine + L-Methionine in the cytosol. MNXR138506_c, encoded by Soil531|Soil531.peg.4161.
- S-Adenosyl-L-methionine + Cobalt precorrin 3 ⇌ S-Adenosyl-L-homocysteine + Cobalt precorrin 4 in the cytosol. MNXR96833_c, encoded by Soil531|Soil531.peg.4141.
- 2 H+ + Cobalt precorrin 2 + S-Adenosyl-L-methionine ⇌ S-Adenosyl-L-homocysteine + Cobalt precorrin 3 in the cytosol. MNXR96832_c, encoded by Soil531|Soil531.peg.2228.
- 4 S-Adenosyl-L-methionine + tRNA containing 6-isopentenyladenosine + Sulfur donor ⇌ S-Adenosyl-L-homocysteine + 5'-Deoxyadenosine + L-Methionine + 2-Methylthio-N6-dimethylallyladenine in tRNA in the cytosol. MNXR113966_c, encoded by Soil531|Soil531.peg.2180.
- 2 S-Adenosyl-L-methionine + 2-Thio-N6-dimethylallyladenine in tRNA ⇌ S-Adenosyl-L-homocysteine + 2-Methylthio-N6-dimethylallyladenine in tRNA in the cytosol. MNXR113968_c, encoded by Soil531|Soil531.peg.3824.
- 2 S-Adenosyl-L-methionine + Reduced acceptor + cobalt-factor III ⇌ S-Adenosyl-L-homocysteine + Cobalt precorrin 4 + 2 an oxidized unknown electron carrier in the cytosol. MNXR114872_c, encoded by Soil531|Soil531.peg.3990.
- H+ + NADH + an oxidized unknown electron carrier ⇌ NAD+ + a reduced unknown electron carrier in the cytosol. MNXR116080_c, encoded by Soil531|Soil531.peg.1317.
- H+ + NADPH + an oxidized unknown electron carrier ⇌ NADP+ + a reduced unknown electron carrier in the cytosol. MNXR116083_c, encoded by Soil531|Soil531.peg.2951.
- an [L-cysteine desulfurase]-S-sulfanyl-L-cysteine + a reduced unknown electron carrier + a carboxy-adenylated-[ThiS sulfur-carrier protein] → 2 H+ + AMP + an [L-cysteine desulfurase]-L-cysteine + an oxidized unknown electron carrier + a thiocarboxy-[ThiS-Protein] in the cytosol. MNXR117663_c, encoded by Soil531|Soil531.peg.1795.
- an [L-cysteine desulfurase]-S-sulfanyl-L-cysteine + an unsulfurated ⇌ an [L-cysteine desulfurase]-L-cysteine + a sulfurated in the cytosol. MNXR117646_c, encoded by Soil531|Soil531.peg.2718 or Soil531|Soil531.peg.2683.
- an [L-cysteine desulfurase]-L-cysteine + L-Cysteine → an [L-cysteine desulfurase]-S-sulfanyl-L-cysteine + L-Alanine in the cytosol. MNXR123163_c, encoded by Soil531|Soil531.peg.2444.
- L alanylglycine + H2O ⇌ Glycine + L-Alanine in the cytosol. MNXR123346_c, encoded by Soil531|Soil531.peg.858 or Soil531|Soil531.peg.4138 or Soil531|Soil531.peg.1655.
- H+ + Glycine + Lipoylprotein S2X → CO2 + S Aminomethyldihydrolipoylprotein CH6NS2X in the cytosol. MNXR100067_c, encoded by Soil531|Soil531.peg.2554 or (Soil531|Soil531.peg.2554 and Soil531|Soil531.peg.3423).
- 5,6,7,8-Tetrahydrofolate + S Aminomethyldihydrolipoylprotein CH6NS2X → Ammonium + 5,10-Methylenetetrahydrofolate + Dihydrolipolprotein H2S2X in the cytosol. MNXR100068_c, encoded by Soil531|Soil531.peg.2908 or Soil531|Soil531.peg.4643 or (Soil531|Soil531.peg.2552 and Soil531|Soil531.peg.2553).
- NAD+ + Dihydrolipolprotein H2S2X → H+ + NADH + Lipoylprotein S2X in the cytosol. MNXR100069_c, encoded by Soil531|Soil531.peg.317.
- 5,10-Methylenetetrahydrofolate + NADP+ ⇌ 5,10-Methenyltetrahydrofolate + NADPH in the cytosol. MNXR101749_c, encoded by Soil531|Soil531.peg.4589.
- H2O + 5,10-Methenyltetrahydrofolate ⇌ H+ + 10-Formyltetrahydrofolate in the cytosol. MNXR101748_c, encoded by Soil531|Soil531.peg.169.
- H2O + 10-Formyltetrahydrofolate → H+ + Formate + Tetrahydrofolate in the cytosol. MNXR139017_c, encoded by Soil531|Soil531.peg.4901 or Soil531|Soil531.peg.2920 or Soil531|Soil531.peg.5479 or Soil531|Soil531.peg.588.
- ATP + Formate + Tetrahydrofolate ⇌ ADP + Phosphate + a 10-formyltetrahydrofolate in the cytosol. MNXR140053_c, encoded by Soil531|Soil531.peg.2129.
- H2O + a 10-formyltetrahydrofolate → H+ + Formate + Tetrahydrofolate in the cytosol. MNXR140056_c, encoded by Soil531|Soil531.peg.2741.
- Formate + NADP+ ⇌ CO2 + NADPH in the cytosol. MNXR106403_c, encoded by Soil531|Soil531.peg.4329.
- H2O + 2 Formaldehyde ⇌ H+ + Methanol + Formate in the cytosol. MNXR106606_c, encoded by Soil531|Soil531.peg.2302.
- Methanol + Hydrogen peroxide → 2 H2O + Formaldehyde in the cytosol. MNXR103159_c, encoded by Soil531|Soil531.peg.2838.
- H2O + Formaldehyde + NAD+ → 2 H+ + NADH + Formate in the cytosol. MNXR95732_c, encoded by Soil531|Soil531.peg.100 or Soil531|Soil531.peg.207 or Soil531|Soil531.peg.317 or Soil531|Soil531.peg.451 or Soil531|Soil531.peg.5338.
- 2 H2O + 2 hydrogen cyanide ⇌ 2 Ammonium + Formate in the cytosol. MNXR106411_c, encoded by Soil531|Soil531.peg.2875.
- H2O + N-formylanthranilate ⇌ 2 3 Hydroxyanthranilate + Formate in the cytosol. MNXR106774_c, encoded by Soil531|Soil531.peg.3061.
- 3 Hydroxyanthranilate + O2 → H+ + 2 Amino 3 carboxymuconate semialdehyde in the cytosol. MNXR94889_c, encoded by Soil531|Soil531.peg.2228.
- 2 Amino 3 carboxymuconate semialdehyde → H2O + Quinolinate in the cytosol. MNXR103396_c, encoded by Soil531|Soil531.peg.572 or Soil531|Soil531.peg.4995 or Soil531|Soil531.peg.3504 or Soil531|Soil531.peg.432 or Soil531|Soil531.peg.2798 or Soil531|Soil531.peg.5686 or Soil531|Soil531.peg.532.
- 2 H+ + Quinolinate + 5-Phospho-alpha-D-ribose 1-diphosphate → Diphosphate + CO2 + Nicotinate D-ribonucleotide in the cytosol. MNXR101980_c, encoded by Soil531|Soil531.peg.4452.
- H+ + Nicotinate D-ribonucleotide + ATP → Diphosphate + Deamino-NAD+ in the cytosol. MNXR101978_c, encoded by Soil531|Soil531.peg.268.
- Ammonium + ATP + Deamino-NAD+ → H+ + Diphosphate + AMP + NAD+ in the cytosol. MNXR101897_c, encoded by Soil531|Soil531.peg.1513 or Soil531|Soil531.peg.2682.
- H2O + ATP + Deamino-NAD+ + L-Glutamine → H+ + Diphosphate + AMP + NAD+ + L-Glutamate in the cytosol. MNXR97678_c, encoded by Soil531|Soil531.peg.268.
- Ammonium + ATP + L-Glutamate → H+ + L-Glutamine + ADP + Phosphate in the cytosol. MNXR100024_c, encoded by Soil531|Soil531.peg.900.
- Chorismate + L-Glutamine → H+ + Anthranilate + Pyruvate + L-Glutamate in the cytosol. MNXR95843_c, encoded by Soil531|Soil531.peg.4624.
- Anthranilate + 5-Phospho-alpha-D-ribose 1-diphosphate ⇌ Diphosphate + N-(5-Phospho-D-ribosyl)anthranilate in the cytosol. MNXR95842_c, encoded by Soil531|Soil531.peg.5217 or (Soil531|Soil531.peg.2392 and Soil531|Soil531.peg.5571).
- N-(5-Phospho-D-ribosyl)anthranilate → 1-(2-Carboxyphenylamino)-1-deoxy-D-ribulose 5-phosphate in the cytosol. MNXR103156_c, encoded by Soil531|Soil531.peg.5790.
- H+ + 1-(2-Carboxyphenylamino)-1-deoxy-D-ribulose 5-phosphate → CO2 + H2O + C'-(3-Indolyl)-glycerol 3-phosphate in the cytosol. MNXR100814_c, encoded by (Soil531|Soil531.peg.998 and Soil531|Soil531.peg.999) or (Soil531|Soil531.peg.1001 and Soil531|Soil531.peg.1002 and Soil531|Soil531.peg.999).
- L-Serine + C'-(3-Indolyl)-glycerol 3-phosphate → H2O + Glyceraldehyde 3-phosphate + L-Tryptophan in the cytosol. MNXR104343_c, encoded by Soil531|Soil531.peg.1667 or Soil531|Soil531.peg.3125.
- Sedoheptulose 7-phosphate + Glyceraldehyde 3-phosphate ⇌ D-Erythrose 4-phosphate + D-Fructose 6-phosphate in the cytosol. MNXR138846_c, encoded by Soil531|Soil531.peg.19.
- H2O + D-Fructose 6-phosphate → Phosphate + D-Fructose in the cytosol. MNXR138327_c, no gene assigned.
- ATP + D-Fructose → H+ + ADP + D-Fructose 6-phosphate in the cytosol. MNXR138514_c, encoded by Soil531|Soil531.peg.2779 and Soil531|Soil531.peg.2780 and Soil531|Soil531.peg.2781.
- L-Glutamine + D-Fructose 6-phosphate → D-Glucosamine 6-phosphate + L-Glutamate in the cytosol. MNXR138476_c, encoded by Soil531|Soil531.peg.4847.
- H2O + D-Glucosamine 6-phosphate → Ammonium + D-Fructose 6-phosphate in the cytosol. MNXR138459_c, encoded by Soil531|Soil531.peg.3491.
- NAD+ + D-Mannitol 1-phosphate ⇌ H+ + NADH + D-Fructose 6-phosphate in the cytosol. MNXR138563_c, encoded by Soil531|Soil531.peg.2475 or Soil531|Soil531.peg.3420.
- D-Mannose 6-phosphate ⇌ D-Fructose 6-phosphate in the cytosol. MNXR138575_c, encoded by Soil531|Soil531.peg.3684 or (Soil531|Soil531.peg.4597 and Soil531|Soil531.peg.4598).
- ATP + D-Fructose 6-phosphate → H+ + D-Fructose 1,6-bisphosphate + ADP in the cytosol. MNXR138694_c, encoded by Soil531|Soil531.peg.2058 or Soil531|Soil531.peg.4954.
- H2O + D-Fructose 1,6-bisphosphate → Phosphate + D-Fructose 6-phosphate in the cytosol. MNXR138346_c, no gene assigned.
- D-Glucose 6-phosphate ⇌ D-Fructose 6-phosphate in the cytosol. MNXR138699_c, encoded by Soil531|Soil531.peg.3372.
- D-Xylulose 5-phosphate + D-Erythrose 4-phosphate ⇌ Glyceraldehyde 3-phosphate + D-Fructose 6-phosphate in the cytosol. MNXR138866_c, encoded by Soil531|Soil531.peg.3248.
- Beta D glucose 6 phosphate C6H11O9P ⇌ D-Fructose 6-phosphate in the cytosol. MNXR138461_c, encoded by Soil531|Soil531.peg.4926 or Soil531|Soil531.peg.3345 or Soil531|Soil531.peg.4007.
- Alpha-D-Ribose 5-phosphate + D-Xylulose 5-phosphate ⇌ Sedoheptulose 7-phosphate + Glyceraldehyde 3-phosphate in the cytosol. MNXR104868_c, encoded by Soil531|Soil531.peg.1339 or Soil531|Soil531.peg.2156 or Soil531|Soil531.peg.4949 or Soil531|Soil531.peg.4950 or (Soil531|Soil531.peg.4949 and Soil531|Soil531.peg.4950).
- Sedoheptulose 7-phosphate + ATP → H+ + Sedoheptulose 1,7-bisphosphate + ADP in the cytosol. MNXR102510_c, encoded by Soil531|Soil531.peg.1592.
- Sedoheptulose 1,7-bisphosphate ⇌ D-Erythrose 4-phosphate + Dihydroxyacetone phosphate in the cytosol. MNXR99461_c, encoded by Soil531|Soil531.peg.1482.
- D-Erythrose 4-phosphate + β-D-fructofuranose 6-phosphate → Sedoheptulose 7-phosphate + Glyceraldehyde 3-phosphate in the cytosol. MNXR104715_c, encoded by Soil531|Soil531.peg.1836.
- Sedoheptulose 7-phosphate + Glyceraldehyde 3-phosphate → D-Xylulose 5-phosphate + ribose 5 phosphate in the cytosol. MNXR107105_c, encoded by Soil531|Soil531.peg.124 or Soil531|Soil531.peg.1533 or Soil531|Soil531.peg.1828 or Soil531|Soil531.peg.925.
- ribose 5 phosphate ⇌ D-Ribulose 5-phosphate in the cytosol. MNXR106809_c, encoded by Soil531|Soil531.peg.5222 or Soil531|Soil531.peg.4004 or Soil531|Soil531.peg.4774 or Soil531|Soil531.peg.3994 or Soil531|Soil531.peg.1493 or Soil531|Soil531.peg.1491 or Soil531|Soil531.peg.3997 or Soil531|Soil531.peg.4769 or Soil531|Soil531.peg.4002 or Soil531|Soil531.peg.1492 or Soil531|Soil531.peg.5221 or Soil531|Soil531.peg.4770 or Soil531|Soil531.peg.4003 or Soil531|Soil531.peg.3993 or Soil531|Soil531.peg.4000 or Soil531|Soil531.peg.5218 or Soil531|Soil531.peg.915 or Soil531|Soil531.peg.3048 or Soil531|Soil531.peg.1912 or Soil531|Soil531.peg.4771 or Soil531|Soil531.peg.3995 or Soil531|Soil531.peg.1489.
- D-Ribulose 5-phosphate → H+ + 3,4-dihydroxy-2-butanone 4-phosphate + Formate in the cytosol. MNXR97178_c, encoded by Soil531|Soil531.peg.2614 or Soil531|Soil531.peg.859.
- 3,4-dihydroxy-2-butanone 4-phosphate + 4-(1-D-Ribitylamino)-5-aminouracil → H+ + 6,7-Dimethyl-8-(1-D-ribityl)lumazine + 2 H2O + Phosphate in the cytosol. MNXR97501_c, encoded by Soil531|Soil531.peg.5897.
- H+ + 2 6,7-Dimethyl-8-(1-D-ribityl)lumazine → Riboflavin + 4-(1-D-Ribitylamino)-5-aminouracil in the cytosol. MNXR103430_c, encoded by Soil531|Soil531.peg.3946.
- Riboflavin + ATP → H+ + FMN + ADP in the cytosol. MNXR103429_c, encoded by Soil531|Soil531.peg.3682 or Soil531|Soil531.peg.4234.
- H+ + FMN + ATP → Diphosphate + FAD in the cytosol. MNXR95501_c, encoded by Soil531|Soil531.peg.1055.
- H+ + FMN + NADPH → Flavin mononucleotide reduced C17H21N4O9P + NADP+ in the cytosol. MNXR99608_c, encoded by Soil531|Soil531.peg.2943.
- Methanesulfonate + Flavin mononucleotide reduced C17H21N4O9P + O2 → H+ + Sulfite + FMN + H2O + Formaldehyde in the cytosol. MNXR99497_c, encoded by Soil531|Soil531.peg.2777.
- 2 H+ + NADH + FMN → Reduced FMN + NAD+ in the cytosol. MNXR99607_c, encoded by Soil531|Soil531.peg.5479 or Soil531|Soil531.peg.588 or Soil531|Soil531.peg.2920 or Soil531|Soil531.peg.4901.
- Methanesulfonate + Reduced FMN + O2 → H+ + Sulfite + FMN + H2O + Formaldehyde in the cytosol. MNXR99487_c, encoded by Soil531|Soil531.peg.2777.
- 2 H+ + FMN + NADPH → Reduced FMN + NADP+ in the cytosol. MNXR99597_c, encoded by Soil531|Soil531.peg.1409.